Gut microbiome atlas model msp_0501, a genome-scale metabolic model of Megasphaera elsdenii (metagenomic species pangenome msp_0501): subsystems with one or two reactions
The model file names no subsystems; reactions are grouped by the subsystem or pathway that their identifiers have in BiGG, VMH, KEGG or MetaCyc, so a group may be only a fragment of its pathway.

(aminomethyl)phosphonate degradation
1. Pyrophosphate phosphohydrolase (rxn00001), EC 3.6.1.1
   H2O + PPi => 2 Phosphate + 2 H+  (cytosol)

pyruvate fermentation to acetate and lactate I
1. pyruvate:NAD+ 2-oxidoreductase (CoA-acetylating) (rxn00154), EC 1.2.4.1, 1.8.1.4, 2.3.1.12, 1.2.1.51
   NAD + CoA + Pyruvate => NADH + CO2 + Acetyl-CoA  (cytosol)

Synthesis and degradation of ketone bodies
1. (S)-3-Hydroxy-3-methylglutaryl-CoA acetoacetate-lyase (rxn00991), EC 4.1.3.4
   HMG-CoA <=> Acetyl-CoA + Acetoacetate  (cytosol)
2. Succinyl-CoA:3-oxo-acid CoA-transferase (rxn00290), EC 2.8.3.5
   Succinyl-CoA + Acetoacetate <=> Succinate + Acetoacetyl-CoA  (cytosol)

superpathway of chorismate metabolism
1. GTP 7,8-8,9-dihydrolase (rxn00299), EC 3.5.4.16
   H2O + GTP => Formate + H+ + 7,8-Dihydroneopterin 3'-triphosphate  (cytosol)

S-methyl-5-thio-alpha-D-ribose 1-phosphate degradation II
1. O-Acetyl-L-homoserine acetate-lyase (adding methanethiol) (rxn00453), EC 2.5.1.49, 4.2.99.10
   MTTL + O-Acetyl-L-homoserine => Acetate + L-Methionine + H+  (cytosol)

guaiacol biosynthesis
1. S-Adenosyl-L-methionine:catechol O-methyltransferase (rxn00596), EC 2.1.1.6
   S-Adenosyl-L-methionine + Catechol => S-Adenosyl-homocysteine + H+ + Guaiacol  (cytosol)

beta-alanine biosynthesis II
1. Propanoate:CoA ligase (AMP-forming) (rxn00674), EC 6.2.1.17, 6.2.1.1
   ATP + CoA + H+ + Propionate => PPi + AMP + Propionyl-CoA  (cytosol)

glycerol degradation V
1. Phosphoenolpyruvate:glycerone phosphotransferase (rxn00745), EC 2.7.1.121
   Phosphoenolpyruvate + Glycerone => Pyruvate + Glycerone-phosphate  (cytosol)

Carbon fixation in photosynthetic organisms
1. D-Fructose 6-phosphate:D-glyceraldehyde-3-phosphate glycolaldehyde (rxn00785), EC 2.2.1.1
   D-fructose-6-phosphate + Glyceraldehyde3-phosphate <=> D-Xylulose5-phosphate + D-Erythrose4-phosphate  (cytosol)
2. Sedoheptulose 1,7-bisphosphate D-glyceraldehyde-3-phosphate-lyase (rxn01334), EC 4.1.2.13
   Sedoheptulose 1,7-bisphosphate <=> Glycerone-phosphate + D-Erythrose4-phosphate  (cytosol)

Fatty acid elongation
1. Acetyl-CoA:acetyl-CoA C-acetyltransferase (rxn00874), EC 2.3.1.9, 2.3.1.16
   CoA + 3-Oxohexanoyl-CoA => Acetyl-CoA + Butyryl-CoA  (cytosol)

Biosynthesis of siderophore group nonribosomal peptides
1. 2,3-dihydro-2,3-dihydroxybenzoate:NAD+ oxidoreductase (rxn01094), EC 1.3.1.28
   NAD + 2,3-Dihydroxy-2,3-dihydrobenzoate => NADH + H+ + 2,3-Dihydroxybenzoate  (cytosol)

superpathway of (Kdo)2-lipid A biosynthesis
1. D-Arabinose-5-phosphate ketol-isomerase (rxn01117), EC 5.3.1.13
   D-Arabinose5-phosphate <=> D-Ribulose5-phosphate  (cytosol)

sedoheptulose bisphosphate bypass
1. ATP:Sedoheptulose 7-phosphate 1-phosphotransferase (rxn01343), EC 2.7.1.11
   ATP + Sedoheptulose7-phosphate => ADP + Sedoheptulose 1,7-bisphosphate  (cytosol)

L-lysine biosynthesis I
1. L-Aspartate-4-semialdehyde hydro-lyase (adding pyruvate and (rxn01644), EC 4.2.1.52
   Pyruvate + L-Aspartate4-semialdehyde => 2 H2O + H+ + Dihydrodipicolinate  (cytosol)

C5-Branched dibasic acid metabolism
1. Succinyl-CoA:citramalate CoA-transferase (rxn01734), EC 2.8.3.7
   Succinyl-CoA + Itaconate <=> Succinate + Itaconyl-CoA  (cytosol)

glycocholate metabolism (bacteria)
1. 3alpha,7alpha,12alpha-Trihydroxy-5beta-cholanate:NAD+ (rxn02012), EC 1.1.1.159
   NADH + H+ + 3alpha,12alpha-Dihydroxy-7-oxo-5beta-cholanate => NAD + Cholate  (cytosol)

phenylmercury acetate degradation
1. Hg:NADP+ oxidoreductase (rxn02021), EC 1.16.1.1
   NADP + Hg => NADPH + H+ + Hg2+  (cytosol)

Tropane, piperidine and pyridine alkaloid biosynthesis
1. pseudotropine:NADP+ 3-oxidoreductase (rxn02033), EC 1.1.1.206, 1.1.1.236
   NADPH + H+ + Tropinone => NADP + Tropine  (cytosol)

Ascorbate and aldarate metabolism
1. D-Glucuronolactone:NAD+ oxidoreductase (rxn02122), EC 1.2.1.3
   2 H2O + NAD + Glucurone => NADH + 3 H+ + D-Glucarate  (cytosol)
2. rxn07489, EC 3.1.3.-
   H2O + L-Galactose 1-phosphate => Phosphate + H+ + L-Galactose  (cytosol)

superpathway of seleno-compound metabolism
1. O3-Acetyl-L-serine acetate-lyase (adding hydrogen sulfide) (rxn02571), EC 2.5.1.47
   O-Acetyl-L-serine + Selenide <=> Acetate + H+ + Selenocysteine  (cytosol)

arachidonate metabolites biosynthesis
1. (5-Glutamyl)-peptide:amino-acid 5-glutamyltransferase (rxn02727), EC 2.3.2.2
   H2O + Leukotriene C4 <=> L-Glutamate + LTD4  (cytosol)

Phosphonate and phosphinate metabolism
1. (2-Aminoethyl)phosphonate:pyruvate aminotransferase (rxn02900), EC 2.6.1.37
   Pyruvate + Ciliatine <=> L-Alanine + Phosphonoacetaldehyde  (cytosol)
2. acetyl-CoA:demethylphosphinothricin N-acetyltransferase (rxn14043), EC 2.3.1.-, 2.3.1.183
   Acetyl-CoA + Demethylphosphinothricin <=> CoA + N-Adpt  (cytosol)

lactose degradation II
1. 3-Ketolactose galactohydrolase (rxn03273), EC 3.2.1.23
   H2O + 3-Ketolactose => beta-D-Glucose + 3-Keto-beta-D-galactose  (cytosol)

Phenylpropanoid biosynthesis
1. beta-D-Glucosyl-2-coumarinate glucohydrolase (rxn03402), EC 3.2.1.21
   H2O + beta-D-Glucosyl-2-coumarinate => D-Glucose + 2-Coumarinate  (cytosol)
2. S-adenosyl-L-methionine:caffeoyl-CoA 3-O-methyltransferase (rxn04432), EC 2.1.1.104
   S-Adenosyl-L-methionine + 5-Hydroxyferuloyl-CoA <=> S-Adenosyl-homocysteine + H+ + Sinapoyl-CoA  (cytosol)

Chlorocyclohexane and chlorobenzene degradation
1. Chloroacetic acid halidohydrolase (rxn03599), EC 3.8.1.2, 3.8.1.3
   H2O + Chloroacetic acid <=> H+ + Cl- + Glycolate  (cytosol)

Styrene degradation
1. rxn03798, EC 2.8.3.1
   Acetate + Lactoyl-CoA <=> Acetyl-CoA + L-Lactate  (cytosol)
2. rxn03799, EC 2.8.3.12
   Acetyl-CoA + Acrylate <=> Acetate + Acrylyl-CoA  (cytosol)

poly(ribitol phosphate) wall teichoic acid biosynthesis I (B. subtilis)
1. UDP-N-acetyl-D-mannosamine:N-acetyl-beta-D- (rxn03852), EC 2.4.1.187
   UDP-N-acetyl-D-mannosamine + Undecaprenyl diphospho N-acetyl-glucosamine <=> UDP + N-Acetyl-beta-D-mannosaminyl-1,4-N-acetyl-D- glucosaminyldiphosphoundecaprenol  (cytosol)

acetyl-CoA fermentation to butanoate II
1. (S)-3-Hydroxybutanoyl-CoA:NADP+ oxidoreductase (rxn03861), EC 1.1.1.157
   NADPH + H+ + Acetoacetyl-CoA => NADP + 3-Hydroxybutanoyl-CoA  (cytosol)

Butirosin and neomycin biosynthesis
1. FMNH2:NAD+ oxidoreductase (rxn03974), EC 1.5.1.29
   NADH + FMN + H+ => NAD + FMNH2  (cytosol)
2. FMNH2:NADP+ oxidoreductase (rxn03975), EC 1.5.1.29
   NADPH + FMN + H+ => NADP + FMNH2  (cytosol)

Limonene and pinene degradation
1. Aldehyde:NAD+ oxidoreductase (rxn04234), EC 1.2.1.3
   H2O + NAD + Perillaldehyde => NADH + 2 H+ + Perillic acid  (cytosol)

Biosynthesis of ansamycins
1. sedoheptulose-7-phosphate:D-glyceraldehyde-3-phosphate (rxn04443), EC 2.2.1.1
   ribose-5-phosphate + Aminofructose 6-phosphate => Sedoheptulose7-phosphate + Iminoerythrose 4-phosphate  (cytosol)

Naphthalene degradation
1. alcohol:NAD+ oxidoreductase (rxn04726), EC 1.1.1.1
   NADH + H+ + 1-Naphthaldehyde => NAD + 1-Naphthalenemethanol  (cytosol)
2. alcohol:NAD+ oxidoreductase (rxn04736), EC 1.1.1.1
   NADH + H+ + 2-Naphthaldehyde => NAD + (2-Naphthyl)methanol  (cytosol)

Metabolism of xenobiotics by cytochrome P450
1. 1,2-Dihydronaphthalene-1,2-diol dehydrogenase (rxn04822), EC 1.3.1.20
   NADP + 1,2-Dihydronaphthalene-1,2-diol => NADPH + H+ + 1,2-Naphthalenediol  (cytosol)

adenosylcobalamin biosynthesis II (aerobic)
1. S-adenosyl-L-methionine:precorrin-1 C-methyltransferase (rxn05006), EC 2.1.1.107
   S-Adenosyl-homocysteine + H+ + Precorrin 2 => S-Adenosyl-L-methionine + Precorrin 1  (cytosol)
2. S-adenosyl-L-methionine:uroporphyrinogen-III C-methyltransferase (rxn05005), EC 2.1.1.107
   S-Adenosyl-homocysteine + H+ + Precorrin 1 => S-Adenosyl-L-methionine + UroporphyrinogenIII  (cytosol)

oxalate degradation II
1. formyl-CoA:oxalate CoA-transferase (rxn05044), EC 2.8.3.16
   Oxalate + Formyl-CoA <=> Formate + Oxalyl-CoA  (cytosol)

long-chain fatty acid activation
1. fatty-acid--CoA ligase (tetradecanoate) (rxn05736), EC 6.2.1.3
   ATP + CoA + H+ + Myristic acid => PPi + AMP + Myristoyl-CoA  (cytosol)

N-Glycan biosynthesis
1. GDPmannose:dolichyl-phosphate O-beta-D-mannosyltransferase (rxn05918), EC 2.4.1.83
   GDP-mannose + Dolichyl phosphate <=> GDP + Dolichyl phosphate D-mannose  (cytosol)

S-adenosyl-L-methionine cycle I
1. S-(5-deoxy-D-ribos-5-yl)-L-homocysteine homocysteine-lyase (rxn05958), EC 4.4.1.21
   S-Ribosylhomocysteine => Homocysteine + 4-5-dihydroxy-2-3-pentanedione  (cytosol)

Ether lipid metabolism
1. Acetyl-CoA:1-alkyl-sn-glycero-3-phosphate 2-O-acetyltransferase (rxn06664), EC 2.3.1.51
   Acyl-CoA + 1-Alkyl-sn-glycero-3-phosphate => CoA + 2-Acyl-1-alkyl-sn-glycero-3-phosphate  (cytosol)

Glycosphingolipid biosynthesis - ganglio series
1. N-Acetyl-D-galactosaminyl-(N-acetylneuraminyl)-D-galactosyl-D- (rxn06737), EC 3.2.1.52
   H2O + GM2 => N-Acetyl-D-chondrosamine + GM3  (cytosol)

UREA CYCLE
1. rxn07456, EC 6.3.5.5
   2 ATP + NH3 + H2CO3 => 2 ADP + Phosphate + H+ + Carbamoylphosphate  (cytosol)

Biosynthesis of unsaturated fatty acids
1. rxn07573, EC 1.1.1.-
   NADPH + H+ + 3-Oxostearoyl-CoA => NADP + 3-Hydroxystearoyl-CoA  (cytosol)

Aminobenzoate degradation
1. 3-hydroxy-5-oxohexanoyl-CoA:acetate CoA-transferase (rxn07623), EC 2.8.3.8
   Acetyl-CoA + 3-Hydroxy-5-oxohexanoate <=> Acetate + 3-Hydroxy-5-oxohexanoyl-CoA  (cytosol)

enterobacterial common antigen biosynthesis
1. UDP-N-acetylglucosamine:undecaprenylphosphate N-acetylglucosamine -1-phosphate transferase (rxn08040), EC 2.7.8.33
   UDP-N-acetylglucosamine + Undecaprenylphosphate <=> UMP + Undecaprenyl diphospho N-acetyl-glucosamine  (cytosol)

superpathway of cytosolic glycolysis (plants), pyruvate dehydrogenase and TCA cycle
1. 2-Oxogluterate dehydrogenase (rxn08094), EC 1.2.4.2, 1.8.1.4, 2.3.1.61
   NAD + CoA + 2-Oxoglutarate => NADH + CO2 + Succinyl-CoA  (cytosol)

superpathway of fatty acid biosynthesis II (plant)
1. enoyl-[acyl-carrier-protein] reductase (NADH) (n-C16:0) (rxn08392), EC 1.3.1.9
   NADH + H+ + (2E)-Hexadecenoyl-[acp] => NAD + Palmitoyl-ACP  (cytosol)

superpathway of branched chain amino acid biosynthesis
1. ketol-acid reductoisomerase (2-Acetolactate) (rxn08764), EC 1.1.1.86
   NADPH + H+ + 2-Aceto-2-hydroxybutanoate => NADP + 2,3-Dihydroxy-3-methylvalerate  (cytosol)

superpathway of phospholipid biosynthesis I (bacteria)
1. stearoyl-glycerol-3-phosphate O-acyltransferase (rxn10204), EC 2.3.1.15
   Glycerol-3-phosphate + strcoa => CoA + 1-octadecanoyl-sn-glycerol 3-phosphate  (cytosol)

Flavone and flavonol biosynthesis
1. beta-D-glucuronoside glucuronosohydrolase (rxn11513), EC 3.2.1.31
   H2O + Luteolin 7-O-[beta-D-glucuronosyl-(1->2)-beta-D-glucuronide]-4'-O-beta-D- glucuronide => Glucuronate + Luteolin 7-O-beta-D-diglucuronide  (cytosol)

Retinol metabolism
1. phosphatidylcholine:retinol O-acyltransferase (rxn11897), EC 2.3.1.135
   Retinol + Lecithin <=> 3-Lysolecithin + Retinyl ester  (cytosol)
2. phosphatidylcholine:retinol O-acyltransferase (rxn11899), EC 2.3.1.135
   11-cis-Retinol + Palmitoylphosphatidylcholine <=> 11-cis-Retinyl palmitate + 3-Lysolecithin  (cytosol)

sulfide oxidation III (persulfide dioxygenase)
1. S-sulfanylglutathione:oxygen oxidoreductase (rxn14050), EC 1.13.11.18
   H2O + O2 + S-Sulfanylglutathione => GSH + Sulfite  (cytosol)

ketogluconate metabolism
1. 2-dehydro-L-idonate:NADP+ 5-oxidoreductase (rxn14063), EC 1.1.1.274
   NADP + L-Sorbosonate <=> NADPH + H+ + 2,5-diketo-D-gluconate  (cytosol)

ATP biosynthesis
1. ATP synthase (four protons for one ATP) (periplasm) (rxn08173), EC 3.6.3.14, 7.1.2.2
   ADP [cytosol] + Phosphate [cytosol] + 4 H+ [extracellularC] => H2O [cytosol] + ATP [cytosol] + 3 H+ [cytosol]

L-leucine degradation I
1. 4-Methyl-2-oxopentanoate:NAD+ oxidoreductase (rxn01207_1), EC 1.2.1.25
   ADP + Phosphate + Isovaleryl-CoA => ATP + CoA + Isovaleric acid  (cytosol)